Pathway: Carotenoid biosynthesis - Picosynechococcus sp. PCC 7003
KEGG pathway syl00906
Organism: Picosynechococcus sp. PCC 7003 (Prokaryotes > Bacteria > Cyanobacteriota > Picosynechococcus)
Derived from the reference map by orthology, which does not show that the pathway is active here.
Class: Metabolism > Metabolism of terpenoids and polyketides

## Lycopene biosynthesis, geranylgeranyl-PP => lycopene (module M00097, complete in this genome)
Step 1: Geranylgeranyl diphosphate => Prephytoene diphosphate. 2 Geranylgeranyl diphosphate <=> Diphosphate + Prephytoene diphosphate (R02065, EC 2.5.1.32). Catalysed by 15-cis-phytoene synthase: AWQ21_08900.
Step 2: Prephytoene diphosphate => 15-cis-Phytoene. Prephytoene diphosphate <=> Diphosphate + 15-cis-Phytoene (R04218, EC 2.5.1.32). Catalysed by 15-cis-phytoene synthase: AWQ21_08900.
Step 3: 15-cis-Phytoene => 15,9'-dicis-Phytofluene. 15-cis-Phytoene + Plastoquinone <=> 15,9'-dicis-Phytofluene + Plastoquinol (R09653, EC 1.3.5.5). Catalysed by 15-cis-phytoene desaturase: AWQ21_08905.
Step 4: 15,9'-dicis-Phytofluene => 9,15,9'-tricis-zeta-Carotene. 15,9'-dicis-Phytofluene + Plastoquinone <=> 9,15,9'-tricis-zeta-Carotene + Plastoquinol (R09654, EC 1.3.5.5). Catalysed by 15-cis-phytoene desaturase: AWQ21_08905.
Step 5: 9,15,9'-tricis-zeta-Carotene <=> 9,9'-dicis-zeta-Carotene (R09655, EC 5.2.1.12). Catalysed by zeta-carotene isomerase: AWQ21_06685.
Step 6: 9,9'-dicis-zeta-Carotene => 7,9,9'-tricis-Neurosporene. 9,9'-dicis-zeta-Carotene + Quinone <=> 7,9,9'-tricis-Neurosporene + Hydroquinone (R09656, EC 1.3.5.6). Catalysed by zeta-carotene desaturase: AWQ21_02615.
Step 7: 7,9,9'-tricis-Neurosporene => 7,9,7',9'-tetracis-Lycopene. 7,9,9'-tricis-Neurosporene + Quinone <=> 7,9,7',9'-tetracis-Lycopene + Hydroquinone (R09658, EC 1.3.5.6). Catalysed by zeta-carotene desaturase: AWQ21_02615.
Step 8: 7,9,7',9'-tetracis-Lycopene <=> Lycopene (R07512, EC 5.2.1.13). Catalysed by prolycopene isomerase: AWQ21_09115.
Step 9: From the product of step 2: 15-cis-Phytoene => all-trans-Phytofluene. Reaction R09692. No gene is listed for this step.
Step 10: all-trans-Phytofluene => all-trans-zeta-Carotene. all-trans-Phytofluene + Acceptor <=> all-trans-zeta-Carotene + Reduced acceptor (R04787, EC 1.3.5.5). Catalysed by 15-cis-phytoene desaturase: AWQ21_08905.
Step 11: all-trans-zeta-Carotene => all-trans-Neurosporene. all-trans-zeta-Carotene + Reduced acceptor + Oxygen <=> all-trans-Neurosporene + 2 H2O + Acceptor (R04798, EC 1.3.5.6). Catalysed by zeta-carotene desaturase: AWQ21_02615.
Step 12: all-trans-Neurosporene => Lycopene. all-trans-Neurosporene + Reduced acceptor + Oxygen <=> Lycopene + Acceptor + 2 H2O (R04800, EC 1.3.5.6). Catalysed by zeta-carotene desaturase: AWQ21_02615.

## Zeaxanthin biosynthesis, lycopene => beta-carotene => zeaxanthin (module M01045, complete in this genome)
Step 1: Lycopene <=> gamma-Carotene (R05341, EC 5.5.1.19). Catalysed by lycopene cyclase CruA: AWQ21_10920; lycopene cyclase CruP: AWQ21_00205.
Step 2: gamma-Carotene <=> beta-Carotene (R03824, EC 5.5.1.19). Catalysed by lycopene cyclase CruA: AWQ21_10920; lycopene cyclase CruP: AWQ21_00205.
Step 3: beta-Carotene => beta-Cryptoxanthin. beta-Carotene + 2 Reduced ferredoxin + H+ + Oxygen <=> beta-Cryptoxanthin + 2 Oxidized ferredoxin + H2O (R07558, EC 1.14.13.-). Catalysed by beta-carotene hydroxylase: AWQ21_05050.
Step 4: beta-Cryptoxanthin => Zeaxanthin. beta-Cryptoxanthin + 2 Reduced ferredoxin + H+ + Oxygen <=> Zeaxanthin + 2 Oxidized ferredoxin + H2O (R07559, EC 1.14.13.-). Catalysed by beta-carotene hydroxylase: AWQ21_05050.

## Further reactions
* 4,4'-Diaponeurosporenic acid <=> Glucosyl-4,4'-diaponeurosporenoate (R07655, EC 2.4.1.-). Catalysed by 4,4'-diaponeurosporenoate glycosyltransferase: AWQ21_15590.
* beta-Carotene => Echinenone. beta-Carotene + 2 Reduced acceptor + 2 Oxygen <=> Echinenone + 2 Acceptor + 3 H2O (R05345, EC 1.14.99.63). Catalysed by beta-carotene/zeaxanthin 4-ketolase: AWQ21_14130.
* Echinenone => Canthaxanthin. Echinenone + 2 Reduced acceptor + 2 Oxygen <=> Canthaxanthin + 2 Acceptor + 3 H2O (R07563, EC 1.14.99.63). Catalysed by beta-carotene/zeaxanthin 4-ketolase: AWQ21_14130.
* Prephytoene diphosphate => 15-cis-Phytoene. Prephytoene diphosphate <=> all-trans-Phytoene + Diphosphate (R07270, EC 2.5.1.32). Catalysed by 15-cis-phytoene synthase: AWQ21_08900.
* 15-cis-Phytoene => all-trans-Phytofluene. all-trans-Phytoene + Acceptor <=> all-trans-Phytofluene + Reduced acceptor (R04786, EC 1.3.5.5). Catalysed by 15-cis-phytoene desaturase: AWQ21_08905.
* gamma-Carotene => Chlorobactene. gamma-Carotene + 2 Acceptor <=> Chlorobactene + 2 Reduced acceptor (R07541, EC 1.3.99.39). Catalysed by carotenoid phi-ring synthase / carotenoid chi-ring synthase: AWQ21_06425.
* (2'S)-Deoxymyxol 2'-alpha-L-fucoside <=> (3R,2'S)-Myxol 2'-alpha-L-fucoside (R07556, EC 1.14.13.-). Catalysed by beta-carotene hydroxylase: AWQ21_05050.
* (3R,2'S)-Myxol 2'-alpha-L-fucoside => (3S,2'S)-4-Ketomyxol 2'-alpha-L-fucoside. (3R,2'S)-Myxol 2'-alpha-L-fucoside + 2 Reduced acceptor + 2 Oxygen <=> (3S,2'S)-4-Ketomyxol 2'-alpha-L-fucoside + 2 Acceptor + 3 H2O (R07557, EC 1.14.99.64). Catalysed by beta-carotene/zeaxanthin 4-ketolase: AWQ21_14130.
* (2'S)-Deoxymyxol 2'-(2,4-di-O-methyl-alpha-L-fucoside) <=> (3R,2'S)-Myxol 2'-(2,4-di-O-methyl-alpha-L-fucoside) (R07554, EC 1.14.13.-). Catalysed by beta-carotene hydroxylase: AWQ21_05050.
* beta-Carotene => beta-Isorenieratene. beta-Carotene + 2 Acceptor <=> beta-Isorenieratene + 2 Reduced acceptor (R07857, EC 1.3.99.39). Catalysed by carotenoid phi-ring synthase / carotenoid chi-ring synthase: AWQ21_06425.
* beta-Isorenieratene => Isorenieratene. beta-Isorenieratene + 2 Acceptor <=> Isorenieratene + 2 Reduced acceptor (R07858, EC 1.3.99.39). Catalysed by carotenoid phi-ring synthase / carotenoid chi-ring synthase: AWQ21_06425.
* Echinenone => 3'-Hydroxyechinenone. Echinenone + 2 Reduced ferredoxin + H+ + Oxygen <=> 3'-Hydroxyechinenone + 2 Oxidized ferredoxin + H2O (R07561, EC 1.14.13.-). Catalysed by beta-carotene hydroxylase: AWQ21_05050.
* 3'-Hydroxyechinenone => Phoenicoxanthin. 3'-Hydroxyechinenone + 2 Reduced acceptor + 2 Oxygen <=> Phoenicoxanthin + 2 Acceptor + 3 H2O (R07566, EC 1.14.99.64). Catalysed by beta-carotene/zeaxanthin 4-ketolase: AWQ21_14130.
* Adonixanthin => Astaxanthin. Adonixanthin + 2 Reduced acceptor + 2 Oxygen <=> Astaxanthin + 2 Acceptor + 3 H2O (R07573, EC 1.14.99.64). Catalysed by beta-carotene/zeaxanthin 4-ketolase: AWQ21_14130.
* 3-Hydroxyechinenone => Phoenicoxanthin. 3-Hydroxyechinenone + 2 Reduced acceptor + 2 Oxygen <=> Phoenicoxanthin + 2 Acceptor + 3 H2O (R07567, EC 1.14.99.63). Catalysed by beta-carotene/zeaxanthin 4-ketolase: AWQ21_14130.
* Zeaxanthin => Adonixanthin. Zeaxanthin + 2 Reduced acceptor + 2 Oxygen <=> Adonixanthin + 2 Acceptor + 3 H2O (R07571, EC 1.14.99.64). Catalysed by beta-carotene/zeaxanthin 4-ketolase: AWQ21_14130.
* beta-Cryptoxanthin => 3'-Hydroxyechinenone. beta-Cryptoxanthin + 2 Reduced acceptor + 2 Oxygen <=> 3'-Hydroxyechinenone + 2 Acceptor + 3 H2O (R07564, EC 1.14.99.63). Catalysed by beta-carotene/zeaxanthin 4-ketolase: AWQ21_14130.
* beta-Cryptoxanthin => 3-Hydroxyechinenone. beta-Cryptoxanthin + 2 Reduced acceptor + 2 Oxygen <=> 3-Hydroxyechinenone + 2 Acceptor + 3 H2O (R07565, EC 1.14.99.64). Catalysed by beta-carotene/zeaxanthin 4-ketolase: AWQ21_14130.

## Modules complete in this genome
* Lycopene biosynthesis, geranylgeranyl-PP => lycopene (M00097)
* Zeaxanthin biosynthesis, lycopene => beta-carotene => zeaxanthin (M01045)
